AGORA 1.03 Acinetobacter junii SH205: Glutathione metabolism
Organism: Acinetobacter junii SH205
5 reactions and 9 genes.

reaction | equation | compartment | EC | gene rule | PMID
AMPTASECG: Alanyl Aminopeptidase (Cys-Gly) | L-cysteinylglycine + Water => L-cysteine + Glycine | cytosol | 3.4.11.1, 3.4.11.2, 3.4.11.23 | 575587.3.peg.2297 or 575587.3.peg.387 or 575587.3.peg.487 or 575587.3.peg.700 or 575587.3.peg.762 | -
GLUCYS: Gamma-Glutamylcysteine Synthetase | ATP + L-cysteine + L-glutamate(1-) => ADP + gamma-L-Glutamyl-L-cysteine + proton + hydrogenphosphate | cytosol | 6.3.2.2 | 575587.3.peg.1900 | -
GTHS: Glutathione Synthetase | ATP + gamma-L-Glutamyl-L-cysteine + Glycine => ADP + Reduced glutathione + proton + hydrogenphosphate | cytosol | 6.3.2.3 | 575587.3.peg.1865 | -
GTHP: Glutathione Peroxidase | 2 Reduced glutathione + Hydrogen peroxide => Oxidized glutathione + 2 Water | cytosol | - | 575587.3.peg.3006 | -
GTHRD: glutathione disulfide reductase | 2 Reduced glutathione + Nicotinamide adenine dinucleotide phosphate <=> Oxidized glutathione + proton + Nicotinamide adenine dinucleotide phosphate - reduced | cytosol | - | 575587.3.peg.936 | -